Cardiolipin Biosynthesis CL(a-13:0/i-22:0/i-21:0/i-16:0)[rac] (SMP0490045)

Organism: Homo sapiens
Category: Metabolite Pathway / Metabolic

Summary:
Cardiolipin (CL) is an important component of the inner mitochondrial membrane where it constitutes about 20% of the total lipid composition. It is essential for the optimal function of numerous enzymes that are involved in mitochondrial energy metabolism (Wikipedia). Cardiolipin biosynthesis occurs mainly in the mitochondria, but there also exists an alternative synthesis route for CDP-diacylglycerol that takes place in the endoplasmic reticulum. This second route may supplement this pathway. All membrane-localized enzymes are coloured dark green in the image. First, dihydroxyacetone phosphate (or glycerone phosphate) from glycolysis is used by the cytosolic enzyme glycerol-3-phosphate dehydrogenase [NAD(+)] to synthesize sn-glycerol 3-phosphate. Second, the mitochondrial outer membrane enzyme glycerol-3-phosphate acyltransferase esterifies an acyl-group to the sn-1 position of sn-glycerol 3-phosphate to form 1-acyl-sn-glycerol 3-phosphate (lysophosphatidic acid or LPA). Third, the enzyme 1-acyl-sn-glycerol-3-phosphate acyltransferase converts LPA into phosphatidic acid (PA or 1,2-diacyl-sn-glycerol 3-phosphate) by esterifying an acyl-group to the sn-2 position of the glycerol backbone. PA is then transferred to the inner mitochondrial membrane to continue cardiolipin synthesis. Fourth, magnesium-dependent phosphatidate cytidylyltransferase catalyzes the conversion of PA into CDP-diacylglycerol. Fifth, CDP-diacylglycerol--glycerol-3-phosphate 3-phosphatidyltransferase synthesizes phosphatidylglycerophosphate (PGP). Sixth, phosphatidylglycerophosphatase and protein-tyrosine phosphatase dephosphorylates PGP to form phosphatidylglycerol (PG). Last, cardiolipin synthase catalyzes the synthesis of cardiolipin by transferring a phosphatidyl group from a second CDP-diacylglycerol to PG. It requires a divalent metal cation cofactor.

Reactions among these elements:
1. Dihydroxyacetone phosphate + NADH => Glycerol 3-phosphate + NAD; catalysed by Glycerol-3-phosphate dehydrogenase [NAD(+)], cytoplasmic (GPD1)
2. Anteisotridecanoyl-CoA + Glycerol 3-phosphate => Coenzyme A + LysoPA(a-13:0/0:0); catalysed by Glycerol-3-phosphate acyltransferase (GPAM)
3. LysoPA(a-13:0/0:0) + Isodocosanoyl-CoA => PA(a-13:0/i-22:0) + Coenzyme A; catalysed by 1-Acyl-sn-glycerol-3-phosphate acyltransferase epsilon (AGPAT5)
4. Cytidine triphosphate + PA(a-13:0/i-22:0) => Pyrophosphate + CDP-DG(a-13:0/i-22:0); catalysed by Phosphatidate cytidylyltransferase 2 (CDS2)
5. CDP-DG(a-13:0/i-22:0) + Glycerol 3-phosphate => PGP(a-13:0/i-22:0) + Cytidine monophosphate; catalysed by CDP-diacylglycerol--glycerol-3-phosphate 3-phosphatidyltransferase, mitochondrial (PGS1)

Proteins:
Glycerol-3-phosphate dehydrogenase [NAD(+)], cytoplasmic (GPD1, P21695); 1-Acyl-sn-glycerol-3-phosphate acyltransferase epsilon (AGPAT5, Q9NUQ2); Phosphatidate cytidylyltransferase 2 (CDS2, O95674); CDP-diacylglycerol--glycerol-3-phosphate 3-phosphatidyltransferase, mitochondrial (PGS1, Q32NB8); Phosphatidylglycerophosphatase and protein-tyrosine phosphatase 1 (PTPMT1, Q8WUK0); Cardiolipin synthase (CRLS1, Q9UJA2); Glycerol-3-phosphate acyltransferase

Genes in the diagram:
GPAM

Metabolites:
Anteisotridecanoyl-CoA; CDP-DG(a-13:0/i-22:0); CDP-DG(i-21:0/i-16:0); Coenzyme A; Cytidine monophosphate; Cytidine triphosphate; Dihydroxyacetone phosphate; Glycerol 3-phosphate; Hydrogen Ion; Isodocosanoyl-CoA; LysoPA(a-13:0/0:0); NAD; NADH; PA(a-13:0/i-22:0); PG(16:0/16:0); PGP(a-13:0/i-22:0); Phosphate; Pyrophosphate; Water

References:
PMID 16678169, PMID 21173190, PMID 22409430, PMID 18238778, PMID 24549054, PMID 7772607, PMID 14702039, PMID 17974005